# Cardiolipin Biosynthesis CL(i-13:0/14:0/i-19:0/a-25:0) (SMP0231608, PW233351)

Organism: Homo sapiens
Category: Metabolite Pathway / Metabolic

## Reactions among these elements
1. Dihydroxyacetone phosphate + NADH => Glycerol 3-phosphate + NAD; catalysed by Glycerol-3-phosphate dehydrogenase [NAD(+)], cytoplasmic (GPD1)
2. Isotridecanoyl-CoA + Glycerol 3-phosphate => Coenzyme A + LysoPA(i-13:0/0:0); catalysed by Glycerol-3-phosphate acyltransferase (GPAM)

## Proteins
Glycerol-3-phosphate dehydrogenase [NAD(+)], cytoplasmic (GPD1, P21695); 1-Acyl-sn-glycerol-3-phosphate acyltransferase epsilon (AGPAT5, Q9NUQ2); Phosphatidate cytidylyltransferase 2 (CDS2, O95674); CDP-diacylglycerol--glycerol-3-phosphate 3-phosphatidyltransferase, mitochondrial (PGS1, Q32NB8); Phosphatidylglycerophosphatase and protein-tyrosine phosphatase 1 (PTPMT1, Q8WUK0); Cardiolipin synthase (CRLS1, Q9UJA2); Glycerol-3-phosphate acyltransferase

## Genes in the diagram
GPAM

## Metabolites
CDP-DG(i-19:0/a-25:0); Coenzyme A; Cytidine monophosphate; Cytidine triphosphate; Dihydroxyacetone phosphate; Glycerol 3-phosphate; Hydrogen Ion; Isotridecanoyl-CoA; LysoPA(i-13:0/0:0); NAD; NADH; PG(16:0/16:0); Phosphate; Pyrophosphate; Tetradecanoyl-CoA ; Water

## Summary
Cardiolipin (CL) is an important component of the inner mitochondrial membrane where it constitutes about 20% of the total lipid composition. It is essential for the optimal function of numerous enzymes that are involved in mitochondrial energy metabolism (Wikipedia). Cardiolipin biosynthesis occurs mainly in the mitochondria, but there also exists an alternative synthesis route for CDP-diacylglycerol that takes place in the endoplasmic reticulum. This second route may supplement this pathway. All membrane-localized enzymes are coloured dark green in the image. First, dihydroxyacetone phosphate (or glycerone phosphate) from glycolysis is used by the cytosolic enzyme glycerol-3-phosphate dehydrogenase [NAD(+)] to synthesize sn-glycerol 3-phosphate. Second, the mitochondrial outer membrane enzyme glycerol-3-phosphate acyltransferase esterifies an acyl-group to the sn-1 position of sn-glycerol 3-phosphate to form 1-acyl-sn-glycerol 3-phosphate (lysophosphatidic acid or LPA). Third, the enzyme 1-acyl-sn-glycerol-3-phosphate acyltransferase converts LPA into phosphatidic acid (PA or 1,2-diacyl-sn-glycerol 3-phosphate) by esterifying an acyl-group to the sn-2 position of the glycerol backbone. PA is then transferred to the inner mitochondrial membrane to continue cardiolipin synthesis. Fourth, magnesium-dependent phosphatidate cytidylyltransferase catalyzes the conversion of PA into CDP-diacylglycerol. Fifth, CDP-diacylglycerol--glycerol-3-phosphate 3-phosphatidyltransferase synthesizes phosphatidylglycerophosphate (PGP). Sixth, phosphatidylglycerophosphatase and protein-tyrosine phosphatase dephosphorylates PGP to form phosphatidylglycerol (PG). Last, cardiolipin synthase catalyzes the synthesis of cardiolipin by transferring a phosphatidyl group from a second CDP-diacylglycerol to PG. It requires a divalent metal cation cofactor.

## References
PMID 16678169, PMID 21173190, PMID 22409430, PMID 18238778, PMID 24549054, PMID 7772607, PMID 14702039, PMID 17974005